One subsystem of ccme_p (ZOROLOLO/Chroococcidiopsis_GEM), a genome-scale metabolic model of an organism or community that the file does not name: 14 reactions and 3 genes.

1. UDPglucose 4-epimerase, EC 5.1.3.2
   UDP-glucose ⇌ UDP-galactose  (cytosol)
   Genes: NZ_CP083761_1_2791

2. UDPglucose:alpha-D-galactose-1-phosphate uridylyltransferase, EC 2.7.7.12
   UDP-glucose + D-Galactose 1-phosphate ⇌ Glucose-1-phosphate + UDP-galactose  (cytosol)
   Genes: NZ_CP083761_1_3499

3. alpha-D-Glucose 1-phosphate 1,6-phosphomutase, EC 5.4.2.2
   Glucose-1-phosphate ⇌ D-glucose-6-phosphate  (cytosol)

4. alpha-D-glucose 1,6-phosphomutase, EC 5.4.2.2
   Glucose-1-phosphate ⇌ beta-D-Glucose 6-phosphate  (cytosol)

5. UDP-N-acetyl-D-glucosamine 4-epimerase, EC 5.1.3.2
   UDP-N-acetylglucosamine ⇌ UDP-N-acetyl-D-galactosamine  (cytosol)
   Genes: NZ_CP083761_1_2791

6. D-Ribose 1,5-phosphomutase, EC 5.4.2.2
   Ribose 1-phosphate ⇌ ribose-5-phosphate  (cytosol)

7. D-glucose 1-epimerase, EC 5.1.3.3
   D-Glucose ⇌ beta-D-Glucose  (cytosol)

8. dTDPglucose 4-epimerase, EC 5.1.3.2
   dTDPglucose ⇌ dTDP-galactose  (cytosol)
   Genes: NZ_CP083761_1_2791

9. alpha-D-Hexose 1-phosphate 1,6-phosphomutase, EC 5.4.2.2
   alpha-D-Hexose 1-phosphate ⇌ alpha-D-Hexose 6-phosphate  (cytosol)

10. aldose-1-epimerase, EC 5.1.3.3
   beta D-Galactose ⇌ Galactose  (cytosol)

11. ATP:D-galactose 1-phosphotransferase, EC 2.7.1.6
   ATP + Galactose → H+ + ADP + D-Galactose 1-phosphate  (cytosol)
   Genes: NZ_CP083761_1_3497

12. D-Ribose 1,5-phosphomutase, EC 5.4.2.2
   Ribose 1-phosphate ⇌ alpha-D-Ribose 5-phosphate  (cytosol)

13. ATP:D-galactose 1-phosphotransferase, EC 2.7.1.6
   ATP + beta D-Galactose → H+ + ADP + D-Galactose 1-phosphate  (cytosol)
   Genes: NZ_CP083761_1_3497

14. ATP:D-galactose 1-phosphotransferase, EC 2.7.1.6
   ATP + alpha-D-Galactose → H+ + ADP + D-Galactose 1-phosphate  (cytosol)
   Genes: NZ_CP083761_1_3497

Genes: NZ_CP083761_1_2791, NZ_CP083761_1_3499, NZ_CP083761_1_3497

Subsystem: D-galactose degradation I (Leloir pathway)